Inositol phosphate metabolism in Enterococcus caccae ATCC BAA-1240
Subsystem of AGORA 1.03 Enterococcus caccae ATCC BAA-1240, a genome-scale metabolic model of Enterococcus caccae ATCC BAA-1240. It holds 4 reactions and 2 genes.

1. Myo-Inositol 1-Phosphatase (MI1PP), EC 3.1.3.25
   H2O + 1D-myo-inositol 1-phosphate(2-) → myo-inositol + phosphate  (cytosol)
   Genes: g.30368.CDS.2247

2. inositol 2 dehydrogenase (INS2D), EC 1.1.1.18
   myo-inositol + NAD+ → 2-Inosose + H+ + NADH  (cytosol)
   Genes: g.30368.CDS.1397

3. Myo-Inositol 3-Phosphatase (MI3PP), EC 3.1.3.25
   H2O + 1D-myo-inositol 3-phosphate(2-) → myo-inositol + phosphate  (cytosol)
   Genes: g.30368.CDS.2247

4. Myo-Inositol 4-Phosphatase (MI4PP), EC 3.1.3.25
   H2O + 1D-myo-inositol 4-phosphate(2-) → myo-inositol + phosphate  (cytosol)
   Genes: g.30368.CDS.2247